One subsystem of BT (mendessoares/MMinte), a genome-scale metabolic model of Bacteroides thetaiotaomicron VPI-5482: 3 reactions and 3 genes.
The model file names no subsystems; reactions are grouped by the subsystem or pathway that their identifiers have in BiGG, VMH, KEGG or MetaCyc, so a group may be only a fragment of its pathway.

1. methylglyoxal synthase, EC 4.2.3.3
   Dihydroxyacetone phosphate → Methylglyoxal + Phosphate  (cytosol)
   Genes: BT_1098 or BT_2150

2. aldose reductase (methylglyoxal), EC 1.1.1, 1.1.1.-
   H+ + Methylglyoxal + NADPH → Acetol cytosol + NADP+  (cytosol)

3. lactoylglutathione lyase, EC 4.4.1.5
   Reduced glutathione + Methylglyoxal → (R)-S-Lactoylglutathione  (cytosol)
   Genes: BT_1580

Subsystem: Methylglyoxal Metabolism